Generated from BioCyc Pathway/Genome Database (bernardnguyen/RetSynth): PWY-5706, PWY-6176
Organism: an organism or community that the file does not name
9 reactions and 2 genes.

reaction | equation | compartment | EC | gene rule | PMID
RXN-16198 | gamma-L-glutamyl-(S)-2-carboxypropyl-L-cysteinyl-glycine + an oxidized electron acceptor + H+ -> gamma-L-glutamyl-(S)-allyl-L-cysteinyl-glycine + CO2 + a reduced electron acceptor | CCO-CYTOSOL | 4.1.1.- | - | -
RXN-16195 | gamma-L-glutamyl-(S)-allyl-L-cysteinyl-glycine + H2O -> gamma-L-glutamyl-(S)-allyl-L-cysteine + glycine | CCO-CYTOSOL | 3.4.16.- | - | -
RXN-16194 | gamma-L-glutamyl-(S)-allyl-L-cysteine + H2O -> S-allyl-L-cysteine + L-glutamate | CCO-CYTOSOL | 3.4.11.7 | - | -
RXN-8905 | S-allyl-L-cysteine + oxygen + H2O -> alliin + hydrogen peroxide | CCO-CYTOSOL | 1.8.3.- | - | -
RXN-8898 | alliin -> H+ + allylsulfenate + 2-aminoprop-2-enoate | CCO-CYTOSOL | 4.4.1.4 | (G-10278) or (G-10276) | -
RXN-8900 | 2 allylsulfenate -> allicin + H2O | CCO-CYTOSOL | - | - | -
RXN-8901 | allicin -> thioacrolein + allylsulfenate | CCO-CYTOSOL | - | - | -
RXN-8902 | 2 thioacrolein -> 3-vinyl-[4H]-1,2-dithin | CCO-CYTOSOL | - | - | -
RXN-16197 | 2 thioacrolein -> 2-vinyl-[4H]-1,3-dithin | CCO-CYTOSOL | - | - | -